KBase model GCF_000144645.1: Fructose and mannose metabolism
Organism: Thermosediminibacter oceani DSM 16646
6 reactions and 7 genes.
The model file names no subsystems; reactions are grouped by the subsystem or pathway that their identifiers have in BiGG, VMH, KEGG or MetaCyc, so a group may be only a fragment of its pathway.

1. D-sorbitol-6-phosphate:NAD 2-oxidoreductase (rxn03886_c0), EC 1.1.1.140
   NAD + Sorbitol 6-phosphate <=> NADH + H+ + D-fructose-6-phosphate  (cytosol)
   Genes: TOCE_RS07215
   KEGG R07133

2. D-Fructose 1-phosphate D-glyceraldehyde-3-phosphate-lyase (rxn01870_c0), EC 4.1.2.13
   D-fructose-1-phosphate <=> Glycerone-phosphate + D-Glyceraldehyde  (cytosol)
   Genes: TOCE_RS09450 and TOCE_RS09120
   KEGG R02568

3. GDP-L-fucose:NADP+ 4-oxidoreductase (3,5-epimerizing) (rxn03962_c0), EC 1.1.1.271
   NADP + GDP-L-fucose <=> NADPH + H+ + GDP-4-dehydro-D-rhamnose  (cytosol)
   Genes: TOCE_RS02590
   KEGG R05692

4. D-Mannose 6-phosphate 1,6-phosphomutase (rxn01329_c0), EC 5.4.2.8
   D-mannose-6-phosphate <=> D-Mannose1-phosphate  (cytosol)
   Genes: TOCE_RS04120
   KEGG R01818

5. GDP:D-mannose-1-phosphate guanylyltransferase (rxn00640_c0), EC 2.7.7.22
   GDP + D-Mannose1-phosphate <=> Phosphate + GDP-mannose  (cytosol)
   Genes: TOCE_RS09060
   KEGG R00883

6. GDP-mannose 4,6-hydro-lyase (GDP-4-dehydro-6-deoxy-D-mannose-forming) (rxn00642_c0), EC 4.2.1.47
   GDP-mannose => H2O + GDP-4-dehydro-D-rhamnose  (cytosol)
   Genes: TOCE_RS02585
   KEGG R00888